map00471 in Lactiplantibacillus plantarum WCFS1
Subsystem of AU3 (SystemsBioinformatics/pub-data), a genome-scale metabolic model of Lactiplantibacillus plantarum WCFS1. It holds 5 reactions and 4 genes.

1. L-asparaginase (ASNN), EC 3.5.1.1, 3.5.1.38, 3.5.5.4
   H2O + L-Asparagine -> L-Aspartate + Ammonium  (cytosol)
   Genes: lp_2738

2. Glutamate racemase (GLUR), EC 5.1.1.3
   D-Glutamate <-> L-Glutamate  (cytosol)
   Genes: lp_2268

3. L-asparaginase (ASNNpp), EC 3.5.1.1, 3.5.1.38, 3.5.5.4
   L-Asparagine + H2O -> Ammonium + L-Aspartate  (periplasm)
   Genes: lp_2738

4. UDP-N-acetylmuramoyl-L-alanine synthetase (UAMAS), EC 6.3.2.8
   ATP C10H12N5O13P3 + L-Alanine + UDP-N-acetylmuramate -> H+ + ADP C10H12N5O10P2 + UDP-N-acetylmuramoyl-L-alanine + Phosphate  (cytosol)
   Genes: lp_1462

5. UDP-N-acetylmuramoyl-L-alanyl-D-glutamate synthetase (UAMAGS), EC 6.3.2.9
   UDP-N-acetylmuramoyl-L-alanine + ATP C10H12N5O13P3 + D-Glutamate -> ADP C10H12N5O10P2 + Phosphate + UDP-N-acetylmuramoyl-L-alanyl-D-glutamate + H+  (cytosol)
   Genes: lp_2197

Genes: lp_2197, lp_2738, lp_2268, lp_1462